AGORA2 Acinetobacter baumannii WC 692: genome-scale metabolic model of Acinetobacter baumannii WC 692 (version 2.01)
AGORA2 reconstructs the metabolism of human-associated microbes: drafts from KBase/ModelSEED refined with the DEMETER pipeline (Heinken et al. 2023, PMID 36658342).

The model has 1572 reactions, 1366 metabolites and 814 genes. Metabolites by compartment: cytosol 1074, extracellular space 146, periplasm 146.

Subsystems (reactions, genes):
- Transport, periplasmatic: 311, 0
- Glycerophospholipid metabolism: 182, 26
- Exchange/demand reaction: 160, 105
- Fatty acid synthesis: 131, 30
- Nucleotide interconversion: 56, 31
- Valine, leucine, and isoleucine metabolism: 36, 45
- Cell wall biosynthesis: 34, 19
- Lipopolysaccharide biosynthesis: 30, 11
- Arginine and proline metabolism: 27, 31
- Glycolysis/gluconeogenesis: 25, 34
- Folate metabolism: 24, 23
- Methionine and cysteine metabolism: 22, 26
- Glycine, serine, alanine, and threonine metabolism: 22, 25
- Citric acid cycle: 21, 23
- Ubiquinone and other terpenoid-quinone biosynthesis: 20, 8
- NAD metabolism: 19, 19
- Reactions with no subsystem: 19, 7
- Pyruvate metabolism: 18, 25
- Peptide metabolism: 18, 6
- Phenylalanine metabolism: 18, 26
- Histidine metabolism: 17, 20
- Pentose phosphate pathway: 16, 14
- Biotin metabolism: 15, 7
- Terpenoid backbone biosynthesis: 14, 8
- Glyoxylate and dicarboxylate metabolism: 14, 16
- Purine catabolism: 13, 13
- Vitamin B12 metabolism: 13, 8
- Thiamine metabolism: 13, 14
- Vitamin B2 metabolism: 13, 14
- Butanoate metabolism: 12, 27
- Purine synthesis: 12, 11
- Benzoate degradation: 11, 18
- Lysine metabolism: 11, 17
- Tryptophan metabolism: 11, 21
- CoA synthesis: 11, 8
- Vitamin B6 metabolism: 10, 9
- Glutamate metabolism: 10, 13
- Alanine and aspartate metabolism: 10, 20
- Tyrosine metabolism: 9, 16
- Pyrimidine synthesis: 9, 17
- Heme synthesis: 9, 8
- Propanoate metabolism: 8, 10
- Fatty acid oxidation: 8, 11
- Sulfur metabolism: 8, 10
- Pyrimidine catabolism: 8, 5
- Glutathione metabolism: 7, 11
- Urea cycle: 7, 9
- Drug metabolism: 7, 2
- Aminosugar metabolism: 7, 7
- Beta-alanine metabolism: 5, 9
- Ascorbate and aldarate metabolism: 5, 4
- Unassigned: 5, 5
- Pentose and glucuronate interconversions: 4, 6
- Naphthalene degradation: 4, 2
- Others: 4, 8
- Tetrahydrobiopterin metabolism: 3, 3
- Cholesterol metabolism: 3, 2
- Fructose and mannose metabolism: 3, 4
- Nucleotide salvage pathway: 3, 2
- Inositol phosphate metabolism: 3, 1
- Nitrogen metabolism: 3, 2
- ROS detoxification: 3, 10
- Polycyclic aromatic hydrocarbon degradation: 2, 1
- Nucleotide sugar metabolism: 2, 0
- Galactose metabolism: 2, 3
- tRNA Charging: 2, 2
- Starch and sucrose metabolism: 2, 2
- Carbon fixation pathways in prokaryotes: 1, 6
- Aminobenzoate degradation: 1, 3
- Phosphonate and phosphinate metabolism: 1, 1
- Miscellaneous: 1, 2
- Biosynthesis of siderophore group nonribosomal peptides: 1, 1
- Transport, extracellular: 1, 1
- Aminophosphonate metabolism: 1, 1
- Oxidative phosphorylation: 1, 1